SRR9205931.asm1 (Gibbons-Lab/2021_microbiome_course_data): Folate Metabolism
Organism: an organism or community that the file does not name
18 reactions and 19 genes.
The model file names no subsystems; reactions are grouped by the subsystem or pathway that their identifiers have in BiGG, VMH, KEGG or MetaCyc, so a group may be only a fragment of its pathway.

1. Alkaline phosphatase  Dihydroneopterin (AKP1), EC 3.1.3.1
   2-Amino-4-hydroxy-6-(erythro-1,2,3-trihydroxypropyl)dihydropteridine triphosphate + 3 H2O => Dihydroneopterin + 2 H+ + 3 Phosphate  (cytosol)
   Genes: k141_40_73

2. Folate reductase (FOLR2), EC 1.5.1.3
   Folate + NADPH + H+ => 7,8-Dihydrofolate + NADP+  (cytosol)
   Genes: k141_68_84

3. Formimidoyltransferase cyclodeaminase reversible (FTCD), EC 4.3.1.4
   5-Formiminotetrahydrofolate + 2 H+ => 5,10-Methenyltetrahydrofolate + Ammonium  (cytosol)
   Genes: k141_71_116 or k141_71_118

4. Methenyltetrahydrofolate cyclohydrolase (MTHFC), EC 1.5.1.15, 3.5.4.9
   H2O + 5,10-Methenyltetrahydrofolate <=> 10-Formyltetrahydrofolate + H+  (cytosol)
   Genes: k141_20_91 or k141_39_148 or k141_71_116

5. Formyltetrahydrofolate deformylase (FTHFD), EC 3.5.1.10
   10-Formyltetrahydrofolate + H2O => Formate + H+ + 5,6,7,8-Tetrahydrofolate  (cytosol)
   Genes: k141_66_95

6. Formate-tetrahydrofolate ligase (FTHFLi), EC 6.3.4.3
   ATP + Formate + 5,6,7,8-Tetrahydrofolate => 10-Formyltetrahydrofolate + ADP + Phosphate  (cytosol)
   Genes: k141_20_91 or k141_39_148

7. Glycine Cleavage System (GLYCL), EC 1.4.4.2, 1.8.1.4, 2.1.2.10
   Glycine + NAD+ + 5,6,7,8-Tetrahydrofolate => CO2 + 5,10-Methylenetetrahydrofolate + NADH + Ammonium  (cytosol)
   Genes: k141_14_90 or (k141_10_36 and k141_14_90 and k141_27_12 and k141_39_182)

8. Methylenetetrahydrofolate dehydrogenase (NADP) (MTHFD), EC 1.5.1.5
   5,10-Methylenetetrahydrofolate + NADP+ <=> 5,10-Methenyltetrahydrofolate + NADPH  (cytosol)
   Genes: k141_20_91 or k141_39_148

9. Methenyltetrahydrofolate cyclohydrolase (MTHFC_1), EC 1.5.1.15, 3.5.4.9
   H2O + 5,10-Methenyltetrahydrofolate => 10-Formyltetrahydrofolate + H+  (cytosol)
   Genes: k141_20_91

10. Tetrahydrofolate aminomethyltransferase (THFAT), EC 2.1.2.10
   H2O + 5,10-Methenyltetrahydrofolate => 5-Formyltetrahydrofolate + H+  (cytosol)
   Genes: k141_39_147

11. Aminomethyltransferase (FOMETRi), EC 2.1.2.10
   5-Formyltetrahydrofolate + H+ => H2O + 5,10-Methenyltetrahydrofolate  (cytosol)
   Genes: k141_27_12

12. 5 formethyltetrahydrofolate cyclo ligase (FTHFCL), EC 6.3.3.2
   5-Formyltetrahydrofolate + ATP => ADP + 5,10-Methenyltetrahydrofolate + Phosphate  (cytosol)
   Genes: k141_73_97

13. 5-Formyltetrahydrofolate (GLUFT), EC 2.1.2.5
   5-Formyltetrahydrofolate + L-Glutamate => N-Formyl-L-glutamate + 5,6,7,8-Tetrahydrofolate  (cytosol)
   Genes: k141_71_118

14. Methylenetetrahydrofolate dehydrogenase  NAD (MTHFD2i), EC 1.5.1.15
   5,10-Methylenetetrahydrofolate + NAD+ => 5,10-Methenyltetrahydrofolate + NADH  (cytosol)
   Genes: k141_20_91 or k141_60_99

15. 5,10-methylenetetrahydrofolate reductase (NADH) (MTHFR2), EC 1.5.1.20
   2 H+ + 5,10-Methylenetetrahydrofolate + NADH => 5-Methyltetrahydrofolate + NAD+  (cytosol)
   Genes: k141_57_2

16. 5 10 methylenetetrahydrofolatereductase  NADPH (MTHFR3), EC 1.5.1.20
   2 H+ + 5,10-Methylenetetrahydrofolate + NADPH => 5-Methyltetrahydrofolate + NADP+  (cytosol)
   Genes: k141_56_204 or k141_57_2

17. 2-amino-4-hydroxy-6-hydroxymethyldihydropteridine diphosphokinase (HPPK)
   2 Amino 4 hydroxy 6 hydroxymethyl 7 8 dihydropteridine + ATP => 2 Amino 4 hydroxy 6 hydroxymethyl 7 8 dihydropteridine diphosphate + AMP + H+  (cytosol)
   Genes: k141_10_87 or k141_47_43

18. Dihydropteroate synthase (FOLD3), EC 2.5.1.15
   2 Amino 4 hydroxy 6 hydroxymethyl 7 8 dihydropteridine diphosphate + 4-Aminobenzoate => Dihydropteroate + Diphosphate  (cytosol)
   Genes: k141_40_50

Genes: k141_40_73, k141_40_50, k141_68_84, k141_27_12, k141_71_116, k141_71_118, k141_73_97, k141_66_95, k141_20_91, k141_39_148, k141_14_90, k141_10_36, k141_39_182, k141_10_87, k141_47_43, k141_60_99, k141_57_2, k141_56_204, k141_39_147